230a_03182016 (cdanielmachado/kefir_paper): Glutathione metabolism
Organism: an organism or community that the file does not name
3 reactions and 1 gene.
The model file names no subsystems; reactions are grouped by the subsystem or pathway that their identifiers have in BiGG, VMH, KEGG or MetaCyc, so a group may be only a fragment of its pathway.

1. Glutathione peroxidase, EC 1.11.1.9
   2 Reduced glutathione + Hydrogen peroxide → Oxidized glutathione + 2 H2O  (extracellular space)
   Genes: PROKKA_01024

2. Glutathione peridoxase, EC 1.11.1.9
   2 Reduced glutathione + Hydrogen peroxide → Oxidized glutathione + 2 H2O  (cytosol)
   Genes: PROKKA_01024

3. Glutathione hydralase (periplasmic), EC 3.4.19.13
   Reduced glutathione + H2O → Cys Gly + L-Glutamate  (cytosol)